Amino sugar and nucleotide sugar metabolism in Rickettsia akari str. Hartford
Subsystem of KBase model GCF_000018205.1, a genome-scale metabolic model of Rickettsia akari str. Hartford. It holds 7 reactions and 4 genes.
The model file names no subsystems; reactions are grouped by the subsystem or pathway that their identifiers have in BiGG, VMH, KEGG or MetaCyc, so a group may be only a fragment of its pathway.

- NADP + UDP-MurNAc <=> NADPH + H+ + UDP-N-acetylglucosamine enolpyruvate in the cytosol. UDP-N-acetylmuramate:NADP+ oxidoreductase (EC 1.1.1.158, 1.3.1.98), encoded by A1C_RS01635. KEGG R03192.
- UDP-N-acetylglucosamine + Phosphoenolpyruvate <=> Phosphate + UDP-N-acetylglucosamine enolpyruvate in the cytosol. Phosphoenolpyruvate:UDP-N-acetyl-D-glucosamine 1-carboxyvinyl-transferase (EC 2.5.1.7), encoded by A1C_RS04030. KEGG R00660.
- D-Glucosamine phosphate => D-Glucosamine1-phosphate in the cytosol. D-Glucosamine 1-phosphate 1,6-phosphomutase (EC 5.4.2.10), no gene assigned. KEGG R02060.
- Acetyl-CoA + D-Glucosamine1-phosphate => CoA + H+ + N-Acetyl-D-glucosamine1-phosphate in the cytosol. Acetyl-CoA:D-glucosamine-1-phosphate N-acetyltransferase (EC 2.3.1.157), encoded by A1C_RS03740. KEGG R05332.
- UTP + N-Acetyl-D-glucosamine1-phosphate <=> PPi + UDP-N-acetylglucosamine in the cytosol. UTP:N-acetyl-alpha-D-glucosamine-1-phosphate uridylyltransferase (EC 2.7.7.23), encoded by A1C_RS03740. KEGG R00416.
- H2O + UDP-N-acetylglucosamine => UDP + N-Acetyl-D-mannosamine in the cytosol. UDP-N-acetyl-D-glucosamine 2-epimerase (EC 3.2.1.183, 5.1.3.14), encoded by A1C_RS02245. KEGG R00414.
- UDP-N-acetylglucosamine <=> UDP-N-acetyl-D-mannosamine in the cytosol. UDP-N-acetyl-D-glucosamine 2-epimerase (EC 5.1.3.14), encoded by A1C_RS02245. KEGG R00420.

Genes: A1C_RS02245, A1C_RS01635, A1C_RS04030, A1C_RS03740